A KEGG organism pathway
Organism: Burkholderia thailandensis E444 (Prokaryotes > Bacteria > Betaproteobacteria > Burkholderia)
Genes are placed on KEGG's reference pathway by orthology. The organism may not use every step.

Interactions and regulation (reference wiring, genes placed by orthology):
  Key: -> activation, -| inhibition, => induced expression, =| repressed expression, --- binding, -+- dissociation, ..> indirect effect, -/- lost interaction, ... state change.
  ptsP -> BTJ_2053 [ptsH]/BTJ_5525 [ptsH] (phosphorylation)
  BTJ_2053 [ptsH]/BTJ_5525 [ptsH] -> nagE; BTJ_2054 [manXa] (phosphorylation)
  BTJ_2054 [manXa] is linked to D-Mannose 6-phosphate (relation type not given)
  nagE is linked to N-Acetyl-D-glucosamine 6-phosphate (relation type not given)
  ptsP -> ptsP/BTJ_2053 [ptsH]/BTJ_5525 [ptsH] (phosphorylation)
  ptsP/BTJ_2053 [ptsH]/BTJ_5525 [ptsH] -> fruA (phosphorylation)
  D-Mannose is linked to BTJ_2054 [manXa] (relation type not given)
  pfkB is linked to beta-D-Fructose 1,6-bisphosphate (relation type not given)
  N-Acetyl-D-glucosamine is linked to nagE (relation type not given)
  Nitrogen is linked to ptsN (relation type not given)

Genes:
  ptsN (BTJ_1981): PTS IIA-like nitrogen-regulatory protein PtsN [K02806; EC 2.7.1.-]
  nagE (BTJ_2015): PTS system, N-acetylglucosamine-specific IIBC component [K02804; EC 2.7.1.193]
  ptsP (BTJ_2016): phosphoenolpyruvate-protein phosphotransferase [K23993; EC 2.7.3.9, 2.7.1.202]
  ptsP (BTJ_2052): phosphoenolpyruvate-protein phosphotransferase [K08483; EC 2.7.3.9]
  BTJ_2053: phosphocarrier, HPr family protein [K02784]
  BTJ_2054: PTS system fructose IIA component family protein [K02793; EC 2.7.1.191]
  ptsP (BTJ_5227): phosphoenolpyruvate-protein phosphotransferase [K23993; EC 2.7.3.9, 2.7.1.202]
  pfkB (BTJ_5228): 1-phosphofructokinase [K00882; EC 2.7.1.56]
  fruA (BTJ_5229): PTS system fructose-specific EIIBC component [K02770; EC 2.7.1.202]
  BTJ_5525: PTS HPr component phosphorylation site family protein [K02784]

Compounds on the reference map, across all species:
Pyruvate; D-Glucose; Ascorbate; Phosphoenolpyruvate; Sucrose; D-Glucose 6-phosphate; D-Fructose; D-Galactose; N-Acetyl-D-glucosamine; D-Mannose; Cellobiose; Maltose; Lactose; D-Mannose 6-phosphate; D-Glucosamine; D-Glucosamine 6-phosphate; D-Fructose 1,6-bisphosphate; N-Acetyl-D-glucosamine 6-phosphate; Mannitol; D-Mannitol 1-phosphate; alpha,alpha'-Trehalose 6-phosphate; Nitrogen; D-Sorbitol; alpha,alpha-Trehalose; D-Fructose 1-phosphate; Sorbitol 6-phosphate; D-Galactose 6-phosphate; N-Acetyl-D-galactosamine; Salicin; Sorbose; Chitobiose; Galactitol; D-Glucoside; D-Galactosamine; N-Acetylmuramate; Sorbose 1-phosphate; Maltose 6'-phosphate; 2-Amino-2-deoxy-D-gluconate; 6-Phospho-beta-D-glucosyl-(1,4)-D-glucose; Lactose 6'-phosphate; Arbutin; Arbutin 6-phosphate; Salicin 6-phosphate; Galactitol 1-phosphate; N-Acetyl-D-galactosamine 6-phosphate; D-Galactosamine 6-phosphate; 2-O-(alpha-D-Mannosyl)-D-glycerate; L-Ascorbate 6-phosphate; Fructoselysine; Fructoselysine 6-phosphate; Sucrose 6-phosphate; N-Acetylmuramic acid 6-phosphate; 2-O-(6-Phospho-alpha-mannosyl)-D-glycerate; D-Glucosaminate-6-phosphate; Glucoselysine; Glucoselysine-6-phosphate; N,N'-Diacetylchitobiose 6'-phosphate

The pathway described above: Phosphotransferase system (PTS) - Burkholderia thailandensis E444
KEGG pathway btj02060
Class: Environmental Information Processing > Membrane transport

The phosphoenolpyruvate (PEP)-dependent phosphotransferase system (PTS) is a major mechanism used by bacteria for uptake of carbohydrates, particularly hexoses, hexitols, and disaccharides, where the source of energy is from PEP. The PTS consists of two general components, enzyme I (EI) and histidine phosphocarrier protein (HPr), and of membrane-bound sugar specific permeases (enzymes II). Each enzyme II (EII) complex consists of one or two hydrophobic integral membrane domains (domains C and D) and two hydrophilic domains (domains A and B). EII complexes may exist as distinct proteins or as a single multidomain protein. The PTS catalyzes the uptake of carbohydrates and their conversion into their respective phosphoesters during transport. There are four successive phosphoryl transfers in the PTS. Initial autophosphorylation of EI, using PEP as a substrate, is followed by transfer of the phosphoryl group from EI to HPr. EIIA catalyzes the self-phosphoryl transfer from HPr after which the phosphoryl group is transferred to histidine or cysteine residues of EIIB. The sugar is transported through the membrane-bound EIIC and is phosphorylated by the appropriate sugar-specific EIIB.

Related pathways:
  Fructose and mannose metabolism
